One subsystem of blankName (saracardoso/Metabolic_Models), a genome-scale metabolic model of Homo sapiens: 4034 reactions and 586 genes (part 1 of 22).

1. MAR07294
   glucosyl-(alpha-D-mannosyl)6-beta-D-mannosyl-diacetylchitobiosyl-L-asparagine (protein) [endoplasmic reticulum] => glucosyl-(alpha-D-mannosyl)6-beta-D-mannosyl-diacetylchitobiosyl-L-asparagine (protein) [Golgi apparatus]
   MetaNetX MNXR99837

2. MAR07295
   (alpha-D-Glucosyl)3-(alpha-D-mannosyl)8-beta-D-mannosyl-diacetylchitobiosyl-L-asparagine (protein) [endoplasmic reticulum] => (alpha-D-Glucosyl)3-(alpha-D-mannosyl)8-beta-D-mannosyl-diacetylchitobiosyl-L-asparagine (protein) [Golgi apparatus]
   MetaNetX MNXR99853 Closed in the default model.

3. MAR07296
   (alpha-D-Glucosyl)2-(alpha-D-mannosyl)8-beta-D-mannosyl-diacetylchitobiosyl-L-asparagine (protein) [endoplasmic reticulum] => (alpha-D-Glucosyl)2-(alpha-D-mannosyl)8-beta-D-mannosyl-diacetylchitobiosyl-L-asparagine (protein) [Golgi apparatus]
   MetaNetX MNXR99851 Closed in the default model.

4. MAR07297
   (alpha-D-Glucosyl)-(alpha-D-mannosyl)8-beta-D-mannosyl-diacetylchitobiosyl-L-asparagine (protein) [endoplasmic reticulum] => (alpha-D-Glucosyl)-(alpha-D-mannosyl)8-beta-D-mannosyl-diacetylchitobiosyl-L-asparagine (protein) [Golgi apparatus]
   MetaNetX MNXR99840 Closed in the default model.

5. MAR07298
   glucosyl-(alpha-D-mannosyl)7-beta-D-mannosyl-diacetylchitobiosyl-L-asparagine, isoform B (protein) [endoplasmic reticulum] => glucosyl-(alpha-D-mannosyl)7-beta-D-mannosyl-diacetylchitobiosyl-L-asparagine, isoform B (protein) [Golgi apparatus]
   MetaNetX MNXR99838

6. MAR07299
   glucosyl-(alpha-D-mannosyl)7-beta-D-mannosyl-diacetylchitobiosyl-L-asparagine, isoform C (protein) [endoplasmic reticulum] => glucosyl-(alpha-D-mannosyl)7-beta-D-mannosyl-diacetylchitobiosyl-L-asparagine, isoform C (protein) [Golgi apparatus]
   MetaNetX MNXR99839 Closed in the default model.

7. MAR07300
   (alpha-D-mannosyl)7-beta-D-mannosyl-diacetylchitobiosyl-L-asparagine, isoform B (protein) [endoplasmic reticulum] => (alpha-D-mannosyl)7-beta-D-mannosyl-diacetylchitobiosyl-L-asparagine, isoform B (protein) [Golgi apparatus]
   MetaNetX MNXR101323

8. MAR02514
   (4Z,7Z,10Z,13Z,16Z,19Z)-docosahexaenoyl-CoA [cytosol] <=> (4Z,7Z,10Z,13Z,16Z,19Z)-docosahexaenoyl-CoA [peroxisome]

9. MAR02412
   (4Z,7Z,10Z,13Z,16Z)-docosapentaenoyl-CoA [cytosol] <=> (4Z,7Z,10Z,13Z,16Z)-docosapentaenoyl-CoA [peroxisome]

10. MAR03106
   acetyl-CoA [cytosol] <=> acetyl-CoA [peroxisome]

11. MAR03481
   phytanoyl-CoA [cytosol] <=> phytanoyl-CoA [peroxisome]
   Genes: SCP2

12. MAR03517
   4(R),8-dimethyl-nonanoyl-CoA [cytosol] <=> 4(R),8-dimethyl-nonanoyl-CoA [peroxisome]

13. MAR01619, EC 6.2.1.7
   3alpha,7alpha,12alpha-trihydroxy-5beta-cholestanate [cytosol] <=> 3alpha,7alpha,12alpha-trihydroxy-5beta-cholestanate [endoplasmic reticulum]
   Genes: SLC27A5 or SLC27A2
   Evidence: PMID 12543708
   MetaNetX MNXR104803

14. MAR01620, EC 6.2.1.7
   3alpha,7alpha,12alpha-trihydroxy-5beta-cholestanate [cytosol] <=> 3alpha,7alpha,12alpha-trihydroxy-5beta-cholestanate [mitochondria]
   Genes: SLC27A5 or SLC27A2
   Evidence: PMID 12543708
   KEGG R04507; MetaNetX MNXR105206, MNXR108935

15. Lipid, Flip-Flop Intracellular Transport, EC 2.3.1.21
   3alpha,7alpha,12alpha-trihydroxy-5beta-cholestanate [mitochondria] <=> 3alpha,7alpha,12alpha-trihydroxy-5beta-cholestanate [peroxisome]
   Evidence: PMID 12840657
   MetaNetX MNXR104803

16. MAR01622
   3alpha,7alpha,12alpha-trihydroxy-5beta-cholestanate [cytosol] + ATP [cytosol] + H2O [cytosol] => 3alpha,7alpha,12alpha-trihydroxy-5beta-cholestanate [peroxisome] + ADP [cytosol] + H+ [cytosol] + Pi [cytosol]
   Genes: ABCD3
   Evidence: PMID 17173541
   MetaNetX MNXR106326 Closed in the default model.

17. MAR01623
   3alpha,7alpha,12alpha-trihydroxy-5beta-cholestanate [cytosol] => 3alpha,7alpha,12alpha-trihydroxy-5beta-cholestanate [peroxisome] Closed in the default model.

18. MAR01629, EC 1.14.13.95
   25(R)THCA-CoA [cytosol] <=> 25(R)THCA-CoA [peroxisome]
   Genes: CYP8B1
   Evidence: PMID 12543708
   MetaNetX MNXR125295

19. MAR01630, EC 1.14.13.95
   25(R)THCA-CoA [cytosol] <=> 25(R)THCA-CoA [mitochondria]
   Genes: CYP8B1
   Evidence: PMID 12543708
   MetaNetX MNXR125295

20. MAR01631, EC 1.14.13.95
   25(R)THCA-CoA [cytosol] <=> 25(R)THCA-CoA [endoplasmic reticulum]
   Genes: CYP8B1
   Evidence: PMID 12543708
   MetaNetX MNXR125295

21. Postulated Transport Reaction
   25(R)THCA-CoA [endoplasmic reticulum] + ATP [endoplasmic reticulum] + H2O [endoplasmic reticulum] => 25(R)THCA-CoA [peroxisome] + ADP [endoplasmic reticulum] + H+ [endoplasmic reticulum] + Pi [endoplasmic reticulum]
   Evidence: PMID 12543708, 17034878
   MetaNetX MNXR105424 Closed in the default model.

22. MAR01665, EC 6.2.1.7
   cholate [peroxisome] => cholate [cytosol]
   Genes: SLC27A5 or SLC27A2
   Evidence: PMID 12543708
   MetaNetX MNXR125298

23. MAR01850
   cholate [cytosol] => cholate [endoplasmic reticulum]
   Evidence: PMID 15975683
   MetaNetX MNXR105409 Closed in the default model.

24. MAR08658
   ATP [cytosol] + cholate [cytosol] + H2O [cytosol] => ADP [cytosol] + cholate [extracellular] + H+ [cytosol] + Pi [cytosol]
   Genes: ABCB11 or ABCC3
   Rhea 50049, 50048; MetaNetX MNXR96698

25. MAR08659
   cholate [extracellular] + HCO3- [cytosol] => cholate [cytosol] + HCO3- [extracellular]
   Genes: SLCO1A2 or SLCO1B3 or SLCO1B1
   MetaNetX MNXR96695 Closed in the default model.

26. MAR06060
   GSH [cytosol] + HCO3- [cytosol] + lithocholate [extracellular] <=> GSH [extracellular] + HCO3- [extracellular] + lithocholate [cytosol]
   Genes: SLCO1A2 and SLCO1B3
   Evidence: PMID 11076394, 11076396, 14579113
   MetaNetX MNXR106040

27. MAR06061
   GSH [cytosol] + HCO3- [cytosol] + taurolithocholate [extracellular] <=> GSH [extracellular] + HCO3- [extracellular] + taurolithocholate [cytosol]
   Genes: SLCO1A2 and SLCO1B3
   Evidence: PMID 11076394, 11076396, 14579113
   MetaNetX MNXR106041

28. MAR06063
   GSH [cytosol] + HCO3- [cytosol] + ursodeoxycholate [extracellular] <=> GSH [extracellular] + HCO3- [extracellular] + ursodeoxycholate [cytosol]
   Genes: SLCO1A2 and SLCO1B3
   Evidence: PMID 11076394, 11076396, 14579113
   MetaNetX MNXR106043

29. MAR06066
   GSH [cytosol] + HCO3- [cytosol] + sulfoglycolithocholate [extracellular] <=> GSH [extracellular] + HCO3- [extracellular] + sulfoglycolithocholate [cytosol]
   Genes: SLCO1A2 and SLCO1B3
   Evidence: PMID 11076394, 11076396, 14579113
   MetaNetX MNXR106046

30. MAR06103
   GSH [cytosol] + HCO3- [cytosol] + leukotriene C4 [extracellular] <=> GSH [extracellular] + HCO3- [extracellular] + leukotriene C4 [cytosol]
   Genes: SLCO1B1
   Evidence: PMID 11076394, 11076396, 14579113
   MetaNetX MNXR106095

31. MAR06105
   GSH [cytosol] + HCO3- [cytosol] + thromboxane B2 [extracellular] <=> GSH [extracellular] + HCO3- [extracellular] + thromboxane B2 [cytosol]
   Genes: SLCO1B1
   Evidence: PMID 11076394, 11076396, 14579113
   MetaNetX MNXR106097

32. MAR06220
   20-hydroxy-arachidonate [cytosol] + GSH [extracellular] + HCO3- [extracellular] => 20-hydroxy-arachidonate [extracellular] + GSH [cytosol] + HCO3- [cytosol]
   Genes: SLCO2A1
   Evidence: PMID 11076394, 11076396, 14579113
   MetaNetX MNXR106212 Closed in the default model.

33. MAR08771
   ATP [cytosol] + GSH [cytosol] + H2O [cytosol] => ADP [cytosol] + GSH [mitochondria] + H+ [cytosol] + Pi [cytosol]
   Rhea 29792, 29791; MetaNetX MNXR100447 Closed in the default model.

34. MAR06391
   AKG [cytosol] + GSH [mitochondria] <=> AKG [mitochondria] + GSH [cytosol]
   Genes: SLC25A11
   Evidence: PMID 15845418
   MetaNetX MNXR106328

35. MAR04237
   2-oxoadipate [cytosol] + AKG [mitochondria] <=> 2-oxoadipate [mitochondria] + AKG [cytosol]
   Genes: SLC25A21
   Evidence: PMID 14598172
   MetaNetX MNXR94819

36. MAR06014
   AKG [cytosol] + pyruvate [extracellular] => AKG [extracellular] + pyruvate [cytosol]
   Genes: SLC16A8 or SLC16A6 or SLC16A7 or SLC16A3 or SLC16A1 or SLC16A4 or SLC16A5
   Evidence: PMID 12739169
   MetaNetX MNXR105995 Closed in the default model.

37. MAR04933
   AKG [extracellular] + Na+ [extracellular] => AKG [cytosol] + Na+ [cytosol]
   Genes: SLC25A19
   Evidence: PMID 11287335, 11327718
   MetaNetX MNXR95660

38. MAR06022
   acetate [extracellular] + AKG [cytosol] => acetate [cytosol] + AKG [extracellular]
   Genes: SLC16A8 or SLC16A6 or SLC16A7 or SLC16A3 or SLC16A1 or SLC16A4 or SLC16A5
   Evidence: PMID 12739169
   MetaNetX MNXR106003 Closed in the default model.

39. MAR06001
   acetate [cytosol] + acetoacetate [extracellular] => acetate [extracellular] + acetoacetate [cytosol]
   Genes: SLC16A8 or SLC16A6 or SLC16A7 or SLC16A3 or SLC16A1 or SLC16A4 or SLC16A5
   Evidence: PMID 12739169
   MetaNetX MNXR105982 Closed in the default model.

40. MAR04934
   acetate [extracellular] + Na+ [extracellular] => acetate [cytosol] + Na+ [cytosol]
   Evidence: PMID 12107270, 12739169, 12829793, 17245649, 18375207, 8476015, 8557697, 9786900
   MetaNetX MNXR95430 Closed in the default model.

41. MAR06015
   acetate [cytosol] + pyruvate [extracellular] <=> acetate [extracellular] + pyruvate [cytosol]
   Genes: SLC16A8 or SLC16A6 or SLC16A7 or SLC16A3 or SLC16A1 or SLC16A4 or SLC16A5
   Evidence: PMID 12739169
   MetaNetX MNXR105996

42. MAR04935
   acetate [extracellular] + H+ [extracellular] => acetate [cytosol] + H+ [cytosol]
   Genes: SLC16A8 or SLC16A6 or SLC16A7 or SLC16A3 or SLC16A1 or SLC16A4 or SLC16A5
   Evidence: PMID 12107270, 12739169, 12829793, 17173541, 17245649, 18305372, 18375207, 8476015, 8557697, 9651205, 9786900
   MetaNetX MNXR95429 Closed in the default model.

43. MAR06031
   acetate [cytosol] + formate [extracellular] => acetate [extracellular] + formate [cytosol]
   Genes: SLC16A8 or SLC16A6 or SLC16A7 or SLC16A3 or SLC16A1 or SLC16A4 or SLC16A5
   Evidence: PMID 12739169
   MetaNetX MNXR106012 Closed in the default model.

44. MAR06008
   2-hydroxybutyrate [cytosol] + acetate [extracellular] => 2-hydroxybutyrate [extracellular] + acetate [cytosol]
   Genes: SLC16A8 or SLC16A6 or SLC16A7 or SLC16A3 or SLC16A1 or SLC16A4 or SLC16A5
   Evidence: PMID 12739169
   MetaNetX MNXR105989 Closed in the default model.

45. MAR06030
   2-hydroxybutyrate [cytosol] + AKG [extracellular] <=> 2-hydroxybutyrate [extracellular] + AKG [cytosol]
   Genes: SLC16A8 or SLC16A6 or SLC16A7 or SLC16A3 or SLC16A1 or SLC16A4 or SLC16A5
   Evidence: PMID 12739169
   MetaNetX MNXR106011

46. MAR06054
   (R)-3-hydroxybutanoate [cytosol] + 2-hydroxybutyrate [extracellular] => (R)-3-hydroxybutanoate [extracellular] + 2-hydroxybutyrate [cytosol]
   Genes: SLC16A8 or SLC16A6 or SLC16A7 or SLC16A3 or SLC16A1 or SLC16A4 or SLC16A5
   Evidence: PMID 12739169
   MetaNetX MNXR106035 Closed in the default model.

47. MAR05018
   (R)-3-hydroxybutanoate [extracellular] + H+ [extracellular] => (R)-3-hydroxybutanoate [cytosol] + H+ [cytosol]
   Genes: SLC16A8 or SLC16A6 or SLC16A7 or SLC16A3 or SLC16A1 or SLC16A4 or SLC16A5
   Evidence: PMID 12739169, 18305372
   MetaNetX MNXR96249 Closed in the default model.

48. MAR06021
   (R)-3-hydroxybutanoate [cytosol] + pyruvate [extracellular] => (R)-3-hydroxybutanoate [extracellular] + pyruvate [cytosol]
   Genes: SLC16A8 or SLC16A6 or SLC16A7 or SLC16A3 or SLC16A1 or SLC16A4 or SLC16A5
   Evidence: PMID 12739169
   MetaNetX MNXR106002 Closed in the default model.

49. MAR06050
   (R)-3-hydroxybutanoate [cytosol] + L-lactate [extracellular] <=> (R)-3-hydroxybutanoate [extracellular] + L-lactate [cytosol]
   Genes: SLC16A8 or SLC16A6 or SLC16A7 or SLC16A3 or SLC16A1 or SLC16A4 or SLC16A5
   Evidence: PMID 12739169
   MetaNetX MNXR106031

50. MAR06004
   acetoacetate [extracellular] + L-lactate [cytosol] => acetoacetate [cytosol] + L-lactate [extracellular]
   Genes: SLC16A8 or SLC16A6 or SLC16A7 or SLC16A3 or SLC16A1 or SLC16A4 or SLC16A5
   Evidence: PMID 12739169
   MetaNetX MNXR105985 Closed in the default model.

51. MAR06000
   acetoacetate [cytosol] + pyruvate [extracellular] => acetoacetate [extracellular] + pyruvate [cytosol]
   Genes: SLC16A8 or SLC16A6 or SLC16A7 or SLC16A3 or SLC16A1 or SLC16A4 or SLC16A5
   Evidence: PMID 12739169
   MetaNetX MNXR105475 Closed in the default model.

52. MAR04976
   acetoacetate [extracellular] + H+ [extracellular] => acetoacetate [cytosol] + H+ [cytosol]
   Genes: SLC16A8 or SLC16A6 or SLC16A7 or SLC16A3 or SLC16A1 or SLC16A4 or SLC16A5
   Evidence: PMID 12107270, 12739169, 12829793, 17173541, 17245649, 18305372, 18375207, 8476015, 8557697, 9786900
   MetaNetX MNXR95207 Closed in the default model.

53. MAR06002
   acetoacetate [cytosol] + formate [extracellular] => acetoacetate [extracellular] + formate [cytosol]
   Genes: SLC16A8 or SLC16A6 or SLC16A7 or SLC16A3 or SLC16A1 or SLC16A4 or SLC16A5
   Evidence: PMID 12739169
   MetaNetX MNXR105983 Closed in the default model.

54. MAR06006
   2-hydroxybutyrate [cytosol] + acetoacetate [extracellular] => 2-hydroxybutyrate [extracellular] + acetoacetate [cytosol]
   Genes: SLC16A8 or SLC16A6 or SLC16A7 or SLC16A3 or SLC16A1 or SLC16A4 or SLC16A5
   Evidence: PMID 12739169
   MetaNetX MNXR105987 Closed in the default model.

55. MAR08075
   2-hydroxybutyrate [extracellular] + H+ [extracellular] => 2-hydroxybutyrate [cytosol] + H+ [cytosol]
   Genes: SLC16A7 or SLC16A3 or SLC16A1
   MetaNetX MNXR94797 Closed in the default model.

56. MAR06007
   2-hydroxybutyrate [cytosol] + pyruvate [extracellular] => 2-hydroxybutyrate [extracellular] + pyruvate [cytosol]
   Genes: SLC16A8 or SLC16A6 or SLC16A7 or SLC16A3 or SLC16A1 or SLC16A4 or SLC16A5
   Evidence: PMID 12739169
   MetaNetX MNXR105988 Closed in the default model.

57. MAR06016
   formate [cytosol] + pyruvate [extracellular] <=> formate [extracellular] + pyruvate [cytosol]
   Genes: SLC16A8 or SLC16A6 or SLC16A7 or SLC16A3 or SLC16A1 or SLC16A4 or SLC16A5
   Evidence: PMID 12739169
   MetaNetX MNXR105997

58. MAR06009
   2-hydroxybutyrate [cytosol] + formate [extracellular] => 2-hydroxybutyrate [extracellular] + formate [cytosol]
   Genes: SLC16A8 or SLC16A6 or SLC16A7 or SLC16A3 or SLC16A1 or SLC16A4 or SLC16A5
   Evidence: PMID 12739169
   MetaNetX MNXR105990 Closed in the default model.

59. MAR06037
   formate [cytosol] + propanoate [extracellular] => formate [extracellular] + propanoate [cytosol]
   Genes: SLC16A8 or SLC16A6 or SLC16A7 or SLC16A3 or SLC16A1 or SLC16A4 or SLC16A5
   Evidence: PMID 12739169
   MetaNetX MNXR106018 Closed in the default model.

60. MAR06023
   AKG [cytosol] + formate [extracellular] => AKG [extracellular] + formate [cytosol]
   Genes: SLC16A8 or SLC16A6 or SLC16A7 or SLC16A3 or SLC16A1 or SLC16A4 or SLC16A5
   Evidence: PMID 12739169
   MetaNetX MNXR106004 Closed in the default model.

61. MAR05992
   AKG [extracellular] + 3 Na+ [extracellular] => AKG [cytosol] + 3 Na+ [cytosol]
   Genes: SLC13A3
   Evidence: PMID 12739168, 12915942
   MetaNetX MNXR95662 Closed in the default model.

62. MAR06024
   AKG [cytosol] + propanoate [extracellular] <=> AKG [extracellular] + propanoate [cytosol]
   Genes: SLC16A8 or SLC16A6 or SLC16A7 or SLC16A3 or SLC16A1 or SLC16A4 or SLC16A5
   Evidence: PMID 12739169
   MetaNetX MNXR106005

63. MAR06025
   acetoacetate [extracellular] + AKG [cytosol] <=> acetoacetate [cytosol] + AKG [extracellular]
   Genes: SLC16A8 or SLC16A6 or SLC16A7 or SLC16A3 or SLC16A1 or SLC16A4 or SLC16A5
   Evidence: PMID 12739169
   MetaNetX MNXR106006

64. MAR06003
   acetoacetate [cytosol] + propanoate [extracellular] => acetoacetate [extracellular] + propanoate [cytosol]
   Genes: SLC16A8 or SLC16A6 or SLC16A7 or SLC16A3 or SLC16A1 or SLC16A4 or SLC16A5
   Evidence: PMID 12739169
   MetaNetX MNXR105984 Closed in the default model.

65. MAR06047
   (R)-3-hydroxybutanoate [cytosol] + acetoacetate [extracellular] => (R)-3-hydroxybutanoate [extracellular] + acetoacetate [cytosol]
   Genes: SLC16A8 or SLC16A6 or SLC16A7 or SLC16A3 or SLC16A1 or SLC16A4 or SLC16A5
   Evidence: PMID 12739169
   MetaNetX MNXR106028 Closed in the default model.

66. MAR06005
   acetoacetate [cytosol] + retinoate [extracellular] => acetoacetate [extracellular] + retinoate [cytosol]
   Genes: SLC16A8 or SLC16A6 or SLC16A7 or SLC16A3 or SLC16A1 or SLC16A4 or SLC16A5
   Evidence: PMID 12739169
   MetaNetX MNXR105986 Closed in the default model.

67. MAR06035
   acetate [cytosol] + retinoate [extracellular] <=> acetate [extracellular] + retinoate [cytosol]
   Genes: SLC16A8 or SLC16A6 or SLC16A7 or SLC16A3 or SLC16A1 or SLC16A4 or SLC16A5
   Evidence: PMID 12739169
   MetaNetX MNXR106016

68. MAR06033
   acetate [extracellular] + L-lactate [cytosol] => acetate [cytosol] + L-lactate [extracellular]
   Genes: SLC16A8 or SLC16A6 or SLC16A7 or SLC16A3 or SLC16A1 or SLC16A4 or SLC16A5
   Evidence: PMID 12739169
   MetaNetX MNXR106014 Closed in the default model.

69. MAR06032
   acetate [cytosol] + propanoate [extracellular] => acetate [extracellular] + propanoate [cytosol]
   Genes: SLC16A8 or SLC16A6 or SLC16A7 or SLC16A3 or SLC16A1 or SLC16A4 or SLC16A5
   Evidence: PMID 12739169
   MetaNetX MNXR106013 Closed in the default model.

70. MAR06036
   (R)-3-hydroxybutanoate [cytosol] + acetate [extracellular] => (R)-3-hydroxybutanoate [extracellular] + acetate [cytosol]
   Genes: SLC16A8 or SLC16A6 or SLC16A7 or SLC16A3 or SLC16A1 or SLC16A4 or SLC16A5
   Evidence: PMID 12739169
   MetaNetX MNXR106017 Closed in the default model.

71. MAR06034
   acetate [cytosol] + butyrate [extracellular] => acetate [extracellular] + butyrate [cytosol]
   Genes: SLC16A8 or SLC16A6 or SLC16A7 or SLC16A3 or SLC16A1 or SLC16A4 or SLC16A5
   Evidence: PMID 12739169
   MetaNetX MNXR106015 Closed in the default model.

72. MAR06019
   butyrate [cytosol] + pyruvate [extracellular] <=> butyrate [extracellular] + pyruvate [cytosol]
   Genes: SLC16A8 or SLC16A6 or SLC16A7 or SLC16A3 or SLC16A1 or SLC16A4 or SLC16A5
   Evidence: PMID 12739169
   MetaNetX MNXR106000

73. MAR00155
   butyrate [extracellular] => butyrate [cytosol]
   Genes: SLC27A6 or FABP3 or SLC27A1 or CD36 or SLC27A3 or FABP2 or FABP1 or FABP7 or FABP5 or SLC27A4 or FABP6 or FABP4 or FABP12 or FABP9 Closed in the default model.

74. MAR06039
   butyrate [cytosol] + formate [extracellular] => butyrate [extracellular] + formate [cytosol]
   Genes: SLC16A8 or SLC16A6 or SLC16A7 or SLC16A3 or SLC16A1 or SLC16A4 or SLC16A5
   Evidence: PMID 12739169
   MetaNetX MNXR106020 Closed in the default model.

75. MAR06012
   2-hydroxybutyrate [cytosol] + butyrate [extracellular] => 2-hydroxybutyrate [extracellular] + butyrate [cytosol]
   Genes: SLC16A8 or SLC16A6 or SLC16A7 or SLC16A3 or SLC16A1 or SLC16A4 or SLC16A5
   Evidence: PMID 12739169
   MetaNetX MNXR105993 Closed in the default model.

76. MAR06043
   butyrate [cytosol] + propanoate [extracellular] => butyrate [extracellular] + propanoate [cytosol]
   Genes: SLC16A8 or SLC16A6 or SLC16A7 or SLC16A3 or SLC16A1 or SLC16A4 or SLC16A5
   Evidence: PMID 12739169
   MetaNetX MNXR106024 Closed in the default model.

77. MAR06027
   AKG [cytosol] + butyrate [extracellular] => AKG [extracellular] + butyrate [cytosol]
   Genes: SLC16A8 or SLC16A6 or SLC16A7 or SLC16A3 or SLC16A1 or SLC16A4 or SLC16A5
   Evidence: PMID 12739169
   MetaNetX MNXR106008 Closed in the default model.

78. MAR06029
   (R)-3-hydroxybutanoate [cytosol] + AKG [extracellular] => (R)-3-hydroxybutanoate [extracellular] + AKG [cytosol]
   Genes: SLC16A8 or SLC16A6 or SLC16A7 or SLC16A3 or SLC16A1 or SLC16A4 or SLC16A5
   Evidence: PMID 12739169
   MetaNetX MNXR106010 Closed in the default model.

79. MAR06026
   AKG [cytosol] + L-lactate [extracellular] => AKG [extracellular] + L-lactate [cytosol]
   Genes: SLC16A8 or SLC16A6 or SLC16A7 or SLC16A3 or SLC16A1 or SLC16A4 or SLC16A5
   Evidence: PMID 12739169
   MetaNetX MNXR106007 Closed in the default model.

80. Transport of Kynurenic Acid
   AKG [cytosol] + 4-hydroxy-2-quinolinecarboxylic acid [extracellular] <=> 4-hydroxy-2-quinolinecarboxylic acid [cytosol] + AKG [extracellular]
   Genes: SLC22A8 or SLC22A6

81. Transport of 2-Oxoadipate by Alpha-Ketoglutarate Antiport, EC 3.1.1.4
   2-oxoadipate [cytosol] + AKG [extracellular] => AKG [cytosol] + 2-oxoadipate [extracellular] Closed in the default model.

82. MAR06028
   AKG [cytosol] + retinoate [extracellular] => AKG [extracellular] + retinoate [cytosol]
   Genes: SLC16A8 or SLC16A6 or SLC16A7 or SLC16A3 or SLC16A1 or SLC16A4 or SLC16A5
   Evidence: PMID 12739169
   MetaNetX MNXR106009 Closed in the default model.

83. Transport of Homovanillate by Oat3
   AKG [extracellular] + homovanillate [cytosol] <=> AKG [cytosol] + homovanillate [extracellular]
   Genes: SLC22A8
   Evidence: PMID 11967025, 12679720, 21865262

84. MAR09623
   AKG [cytosol] + dehydroepiandrosterone sulfate [extracellular] => AKG [extracellular] + dehydroepiandrosterone sulfate [cytosol]
   Genes: SLC22A7 or SLC22A11 Closed in the default model.

85. Transport of 3-Hydroxy-Glutarate, Extracellular, Antiport
   AKG [extracellular] + 3-Hydroxy-Glutarate [cytosol] <=> AKG [cytosol] + 3-Hydroxy-Glutarate [extracellular]
   Genes: SLC22A8

86. MAR09624
   AKG [cytosol] + estrone 3-sulfate [extracellular] => AKG [extracellular] + estrone 3-sulfate [cytosol]
   Genes: SLC22A7 or SLC22A11 Closed in the default model.

87. Transport of 2-Hydroxy-Glutarate, Extracellular, Antiport
   AKG [extracellular] + 2-Hydroxy-Glutarate [cytosol] => AKG [cytosol] + 2-Hydroxy-Glutarate [extracellular]
   Genes: SLC22A8 Closed in the default model.

88. MAR08022
   AKG [cytosol] + L-2-aminoadipate [mitochondria] => AKG [mitochondria] + L-2-aminoadipate [cytosol]
   Genes: SLC25A21
   MetaNetX MNXR94780 Closed in the default model.

89. MAR04852
   AKG [cytosol] + malate [mitochondria] <=> AKG [mitochondria] + malate [cytosol]
   Genes: SLC25A11
   Evidence: PMID 14598172, 17173541, 18406340, 10585886, 4424886, 4441366, 5099217, 8329439
   MetaNetX MNXR95659

90. MAR06286
   AKG [mitochondria] + citrate [cytosol] + H+ [cytosol] => AKG [cytosol] + citrate [mitochondria] + H+ [mitochondria]
   Genes: SLC25A1
   Evidence: PMID 14598172
   MetaNetX MNXR106262

91. MAR04851
   AKG [cytosol] + succinate [mitochondria] => AKG [mitochondria] + succinate [cytosol]
   Genes: SLC25A10
   Evidence: PMID 14598172, 17173541, 18406340, 10585886, 4424886, 4441366, 5099217, 8329439
   MetaNetX MNXR105393 Closed in the default model.

92. MAR06289
   AKG [mitochondria] + H+ [cytosol] + isocitrate [cytosol] => AKG [cytosol] + H+ [mitochondria] + isocitrate [mitochondria]
   Genes: SLC25A1
   Evidence: PMID 14598172
   MetaNetX MNXR106265

93. MAR06330
   AKG [cytosol] + Pi [mitochondria] => AKG [mitochondria] + Pi [cytosol]
   Genes: SLC25A10
   Evidence: PMID 14598172, 10585886, 4424886, 4441366, 5099217, 8329439
   MetaNetX MNXR106292 Closed in the default model.

94. MAR06293
   AKG [mitochondria] + cis-aconitate [cytosol] + H+ [cytosol] => AKG [cytosol] + cis-aconitate [mitochondria] + H+ [mitochondria]
   Genes: SLC25A1
   Evidence: PMID 14598172
   MetaNetX MNXR106269

95. MAR00713
   AKG [cytosol] + isocitrate [peroxisome] => AKG [peroxisome] + isocitrate [cytosol]
   Genes: HIF1A
   Evidence: PMID 16919238, 14598172, 18406340, 8132483, 16919238, 17173541
   MetaNetX MNXR95658

96. MAR07797
   AKG [cytosol] <=> AKG [peroxisome]
   MetaNetX MNXR95663

97. MAR04972
   citrate [cytosol] + isocitrate [mitochondria] <=> citrate [mitochondria] + isocitrate [cytosol]
   Genes: SLC25A1
   Evidence: PMID 14598172
   MetaNetX MNXR96755

98. MAR04964
   citrate [mitochondria] + H+ [mitochondria] + malate [cytosol] => citrate [cytosol] + H+ [cytosol] + malate [mitochondria]
   Genes: SLC25A1
   Evidence: PMID 14598172, 18406340, 8132483, 16919238, 17173541
   MetaNetX MNXR96753

99. MAR04971
   citrate [mitochondria] + PEP [cytosol] <=> citrate [cytosol] + PEP [mitochondria]
   Genes: SLC25A1
   Evidence: PMID 14598172
   MetaNetX MNXR96754

100. MAR06276
   cis-aconitate [cytosol] + citrate [mitochondria] <=> cis-aconitate [mitochondria] + citrate [cytosol]
   Genes: SLC25A1
   Evidence: PMID 14598172
   MetaNetX MNXR106253

101. MAR06277
   cis-aconitate [cytosol] + isocitrate [mitochondria] <=> cis-aconitate [mitochondria] + isocitrate [cytosol]
   Genes: SLC25A1
   Evidence: PMID 14598172
   MetaNetX MNXR106254

102. MAR06298
   cis-aconitate [mitochondria] + PEP [cytosol] <=> cis-aconitate [cytosol] + PEP [mitochondria]
   Genes: SLC25A1
   Evidence: PMID 14598172
   MetaNetX MNXR106274

103. MAR06294
   cis-aconitate [cytosol] + H+ [cytosol] + succinate [mitochondria] => cis-aconitate [mitochondria] + H+ [mitochondria] + succinate [cytosol]
   Genes: SLC25A1
   Evidence: PMID 14598172
   MetaNetX MNXR106270

104. Mitochondrial Carrier (Mc) Tcdb:2.A.29.7.2
   AKG [cytosol] + cis-aconitate [mitochondria] <=> AKG [mitochondria] + cis-aconitate [cytosol]
   Genes: SLC25A1
   Evidence: PMID 14598172, 16919238, 17173541, 18406340, 8132483
   MetaNetX MNXR106258

105. Mitochondrial Carrier (Mc) Tcdb:2.A.29.7.2
   AKG [cytosol] + isocitrate [mitochondria] <=> AKG [mitochondria] + isocitrate [cytosol]
   Genes: SLC25A1
   Evidence: PMID 14598172, 16919238, 17173541, 18406340, 8132483
   MetaNetX MNXR95658

106. Mitochondrial Carrier (Mc) Tcdb:2.A.29.7.2
   AKG [cytosol] + citrate [mitochondria] <=> AKG [mitochondria] + citrate [cytosol]
   Genes: SLC25A1
   Evidence: PMID 14598172, 16919238, 17173541, 18406340, 8132483
   MetaNetX MNXR95654

107. MAR06287
   citrate [cytosol] + H+ [cytosol] + succinate [mitochondria] => citrate [mitochondria] + H+ [mitochondria] + succinate [cytosol]
   Genes: SLC25A1
   Evidence: PMID 14598172
   MetaNetX MNXR106263

108. MAR04957
   citrate [mitochondria] => citrate [cytosol] Closed in the default model.

109. MAR06288
   citrate [cytosol] + H+ [cytosol] + oxalate [mitochondria] => citrate [mitochondria] + H+ [mitochondria] + oxalate [cytosol]
   Genes: SLC25A1
   Evidence: PMID 14598172
   MetaNetX MNXR106264

110. Citrate Transport, Mitochondrial, EC 4.2.1.56
   citrate [cytosol] + malate [mitochondria] <=> citrate [mitochondria] + malate [cytosol]
   Genes: SLC25A1
   Evidence: PMID 14598172
   MetaNetX MNXR96753

111. Mitochondrial Carrier (Mc) Tcdb:2.A.29.7.2
   citrate [cytosol] + succinate [mitochondria] <=> citrate [mitochondria] + succinate [cytosol]
   Genes: SLC25A1
   Evidence: PMID 14598172, 16919238, 17173541, 18406340, 8132483
   Rhea 28838, 28835; MetaNetX MNXR96752

112. Mitochondrial Carrier (Mc) Tcdb:2.A.29.7.2
   citrate [mitochondria] + oxalate [cytosol] <=> citrate [cytosol] + oxalate [mitochondria]
   Genes: SLC25A1
   Evidence: PMID 14598172, 16919238, 17173541, 18406340, 8132483
   MetaNetX MNXR106255

113. MAR06292
   H+ [cytosol] + isocitrate [cytosol] + oxalate [mitochondria] => H+ [mitochondria] + isocitrate [mitochondria] + oxalate [cytosol]
   Genes: SLC25A1
   Evidence: PMID 14598172
   MetaNetX MNXR106268

114. MAR06297
   isocitrate [mitochondria] + PEP [cytosol] <=> isocitrate [cytosol] + PEP [mitochondria]
   Genes: SLC25A1
   Evidence: PMID 14598172
   MetaNetX MNXR106273

115. MAR06290
   H+ [cytosol] + isocitrate [cytosol] + succinate [mitochondria] => H+ [mitochondria] + isocitrate [mitochondria] + succinate [cytosol]
   Genes: SLC25A1
   Evidence: PMID 14598172
   MetaNetX MNXR106266

116. Mitochondrial Carrier (Mc) Tcdb:2.A.29.7.2
   isocitrate [mitochondria] + malate [cytosol] <=> isocitrate [cytosol] + malate [mitochondria]
   Genes: SLC25A1
   Evidence: PMID 14598172, 16919238, 17173541, 18406340, 8132483
   MetaNetX MNXR101344

117. MAR06291
   H+ [cytosol] + isocitrate [cytosol] + malate [mitochondria] => H+ [mitochondria] + isocitrate [mitochondria] + malate [cytosol]
   Genes: SLC25A1
   Evidence: PMID 14598172
   MetaNetX MNXR106267

118. Mitochondrial Carrier (Mc) Tcdb:2.A.29.7.2
   isocitrate [mitochondria] + succinate [cytosol] <=> isocitrate [cytosol] + succinate [mitochondria]
   Genes: SLC25A1
   Evidence: PMID 14598172, 16919238, 17173541, 18406340, 8132483
   MetaNetX MNXR106256

119. MAR06986
   isocitrate [cytosol] <=> isocitrate [peroxisome]

120. Mitochondrial Carrier (Mc) Tcdb:2.A.29.7.2
   isocitrate [mitochondria] + oxalate [cytosol] <=> isocitrate [cytosol] + oxalate [mitochondria]
   Genes: SLC25A1
   Evidence: PMID 14598172, 16919238, 17173541, 18406340, 8132483
   MetaNetX MNXR106257

121. Transport of Isocitrate
   isocitrate [extracellular] <=> isocitrate [cytosol]

122. MAR06296
   cis-aconitate [cytosol] + H+ [cytosol] + oxalate [mitochondria] => cis-aconitate [mitochondria] + H+ [mitochondria] + oxalate [cytosol]
   Genes: SLC25A1
   Evidence: PMID 14598172
   MetaNetX MNXR106272

123. Mitochondrial Carrier (Mc) Tcdb:2.A.29.7.2
   cis-aconitate [mitochondria] + succinate [cytosol] <=> cis-aconitate [cytosol] + succinate [mitochondria]
   Genes: SLC25A1
   Evidence: PMID 14598172, 16919238, 17173541, 18406340, 8132483
   MetaNetX MNXR106259

124. MAR06295
   cis-aconitate [cytosol] + H+ [cytosol] + malate [mitochondria] => cis-aconitate [mitochondria] + H+ [mitochondria] + malate [cytosol]
   Genes: SLC25A1
   Evidence: PMID 14598172
   MetaNetX MNXR106271

125. Mitochondrial Carrier (Mc) Tcdb:2.A.29.7.2
   cis-aconitate [mitochondria] + malate [cytosol] <=> cis-aconitate [cytosol] + malate [mitochondria]
   Genes: SLC25A1
   Evidence: PMID 14598172, 16919238, 17173541, 18406340, 8132483
   MetaNetX MNXR106260

126. Mitochondrial Carrier (Mc) Tcdb:2.A.29.7.2
   cis-aconitate [mitochondria] + oxalate [cytosol] <=> cis-aconitate [cytosol] + oxalate [mitochondria]
   Genes: SLC25A1
   Evidence: PMID 14598172, 16919238, 17173541, 18406340, 8132483
   MetaNetX MNXR106261

127. Transport of Cis-Aconitate, Extracellular
   cis-aconitate [cytosol] + 3 Na+ [cytosol] => 3 Na+ [extracellular] + cis-aconitate [extracellular] Closed in the default model.

128. MAR03949
   malate [mitochondria] + OAA [cytosol] => malate [cytosol] + OAA [mitochondria]
   MetaNetX MNXR101346 Closed in the default model.

129. MAR04855
   fumarate [cytosol] + malate [mitochondria] <=> fumarate [mitochondria] + malate [cytosol]
   Genes: SLC25A11
   Evidence: PMID 14598172, 17173541, 18406340, 10585886, 4424886, 4441366, 5099217, 8329439
   MetaNetX MNXR105394

130. MAR08741
   fumarate [cytosol] + sulfite [mitochondria] <=> fumarate [mitochondria] + sulfite [cytosol]
   Genes: SLC25A10
   MetaNetX MNXR99716

131. MAR03951
   Na+ [cytosol] + sulfite [cytosol] => Na+ [extracellular] + sulfite [extracellular] Closed in the default model.

132. Transport of Methylmalonate, Antiport with Sulphite
   methylmalonate [cytosol] + sulfite [extracellular] => sulfite [cytosol] + methylmalonate [extracellular]
   Evidence: PMID 18213522 Closed in the default model.

133. Transport of Methylmalonate, Antiport with Sulphate
   methylmalonate [cytosol] + sulfate [extracellular] <=> sulfate [cytosol] + methylmalonate [extracellular]
   Evidence: PMID 18213522

134. Transport of Methylmalonate, Antiport with Thio-Sulphate
   methylmalonate [cytosol] + thiosulfate [extracellular] <=> thiosulfate [cytosol] + methylmalonate [extracellular]
   Evidence: PMID 18213522

135. MAR06522
   malate [cytosol] + thiosulfate [mitochondria] <=> malate [mitochondria] + thiosulfate [cytosol]
   Genes: SLC25A10
   MetaNetX MNXR101357

136. MAR01913
   2 ATP [cytosol] + 2 H2O [cytosol] + sulfate [cytosol] => 2 ADP [cytosol] + 2 H+ [cytosol] + 2 Pi [cytosol] + sulfate [extracellular]
   Evidence: PMID 15297262
   MetaNetX MNXR105437 Closed in the default model.

137. MAR01914
   HCO3- [cytosol] + sulfate [extracellular] => HCO3- [extracellular] + sulfate [cytosol]
   Genes: SLC26A3 or SLC26A8 or SLC26A1 or SLC26A7 or SLC26A2 or SLC26A9 or SLC26A11
   Evidence: PMID 12759755 Closed in the default model.

138. MAR06069
   HCO3- [cytosol] + lithocholate [extracellular] + S-glutathionyl-2-4-dinitrobenzene [cytosol] <=> HCO3- [extracellular] + lithocholate [cytosol] + S-glutathionyl-2-4-dinitrobenzene [extracellular]
   Genes: SLCO1A2 and SLCO1B3
   Evidence: PMID 11076394, 11076396, 14579113
   MetaNetX MNXR106064

139. MAR06074
   glutathionyl-leukotriene C4 [cytosol] + glycolithocholate [extracellular] + HCO3- [cytosol] <=> glutathionyl-leukotriene C4 [extracellular] + glycolithocholate [cytosol] + HCO3- [extracellular]
   Genes: SLCO1A2 and SLCO1B3
   Evidence: PMID 11076394, 11076396, 14579113
   MetaNetX MNXR106069

140. MAR06108
   bilirubin [extracellular] + glutathionyl-leukotriene C4 [cytosol] + HCO3- [cytosol] <=> bilirubin [cytosol] + glutathionyl-leukotriene C4 [extracellular] + HCO3- [extracellular]
   Genes: SLCO1A2 and SLCO1B3
   Evidence: PMID 14579113, 11076396
   MetaNetX MNXR106100

141. MAR04765
   bilirubin [cytosol] <=> bilirubin [endoplasmic reticulum]
   Evidence: PMID 12883891, 12856180, 11023036, 1554704, 18021224, 4553030, 793184, 8725559, 8781017, 12739169
   MetaNetX MNXR96262

142. MAR05004
   bilirubin [cytosol] + Na+ [cytosol] => bilirubin [endoplasmic reticulum] + Na+ [endoplasmic reticulum]
   Genes: CP
   Evidence: PMID 11023036, 1554704, 18021224, 4553030, 8725559
   MetaNetX MNXR105407 Closed in the default model.

143. MAR06142
   20-hydroxy-arachidonate [cytosol] + glutathionyl-leukotriene C4 [extracellular] + HCO3- [extracellular] => 20-hydroxy-arachidonate [extracellular] + glutathionyl-leukotriene C4 [cytosol] + HCO3- [cytosol]
   Genes: SLCO1B1
   Evidence: PMID 14579113, 11076396
   MetaNetX MNXR106133 Closed in the default model.

144. MAR01898
   glutathionyl-leukotriene C4 [cytosol] + HCO3- [cytosol] + noradrenaline [extracellular] => glutathionyl-leukotriene C4 [extracellular] + HCO3- [extracellular] + noradrenaline [cytosol]
   Genes: SLC7A9 or SLCO1A2 or SLCO1B3
   Evidence: PMID 14579113
   MetaNetX MNXR106300 Closed in the default model.

145. MAR06075
   glycolithocholate [extracellular] + HCO3- [cytosol] + S-glutathionyl-2-4-dinitrobenzene [cytosol] <=> glycolithocholate [cytosol] + HCO3- [extracellular] + S-glutathionyl-2-4-dinitrobenzene [extracellular]
   Genes: SLCO1A2 and SLCO1B3
   Evidence: PMID 11076394, 11076396, 14579113
   MetaNetX MNXR106070

146. MAR06141
   HCO3- [cytosol] + LTD4 [extracellular] + S-glutathionyl-ethacrynic acid [cytosol] <=> HCO3- [extracellular] + LTD4 [cytosol] + S-glutathionyl-ethacrynic acid [extracellular]
   Genes: SLCO1B1
   Evidence: PMID 14579113, 11076396
   MetaNetX MNXR106132

147. MAR06143
   20-hydroxy-arachidonate [cytosol] + HCO3- [extracellular] + S-glutathionyl-2-4-dinitrobenzene [extracellular] => 20-hydroxy-arachidonate [extracellular] + HCO3- [cytosol] + S-glutathionyl-2-4-dinitrobenzene [cytosol]
   Genes: SLCO1B1
   Evidence: PMID 14579113, 11076396
   MetaNetX MNXR106134 Closed in the default model.

148. MAR01878
   HCO3- [cytosol] + taurocholate [extracellular] => HCO3- [extracellular] + taurocholate [cytosol]
   Genes: SLCO1A2 or SLCO4A1 or SLCO1B3 or SLCO1B1
   MetaNetX MNXR104742 Closed in the default model.

149. MAR06144
   20-hydroxy-arachidonate [cytosol] + HCO3- [extracellular] + S-glutathionyl-ethacrynic acid [extracellular] => 20-hydroxy-arachidonate [extracellular] + HCO3- [cytosol] + S-glutathionyl-ethacrynic acid [cytosol]
   Genes: SLCO1B1
   Evidence: PMID 14579113, 11076396
   MetaNetX MNXR106135 Closed in the default model.

150. MAR01899
   HCO3- [cytosol] + noradrenaline [extracellular] + S-glutathionyl-2-4-dinitrobenzene [cytosol] => HCO3- [extracellular] + noradrenaline [cytosol] + S-glutathionyl-2-4-dinitrobenzene [extracellular]
   Genes: SLC7A9 or SLCO1A2 or SLCO1B3
   Evidence: PMID 14579113
   MetaNetX MNXR106301 Closed in the default model.

151. MAR06224
   GSH [cytosol] + HCO3- [cytosol] + prostaglandin A1 [extracellular] <=> GSH [extracellular] + HCO3- [extracellular] + prostaglandin A1 [cytosol]
   Genes: SLCO2A1
   Evidence: PMID 11076394, 11076396, 14579113
   MetaNetX MNXR106216

152. MAR06225
   GSH [cytosol] + HCO3- [cytosol] + prostaglandin A2 [extracellular] <=> GSH [extracellular] + HCO3- [extracellular] + prostaglandin A2 [cytosol]
   Genes: SLCO2A1
   Evidence: PMID 11076394, 11076396, 14579113
   MetaNetX MNXR106217

153. MAR06227
   GSH [cytosol] + HCO3- [cytosol] + prostaglandin B2 [extracellular] <=> GSH [extracellular] + HCO3- [extracellular] + prostaglandin B2 [cytosol]
   Genes: SLCO2A1
   Evidence: PMID 11076394, 11076396, 14579113
   MetaNetX MNXR106219

154. Bicarbonate Transport (HCl/ (Hcl/NaHCO3 Exchange)
   chloride [cytosol] + H+ [cytosol] + HCO3- [extracellular] + Na+ [extracellular] <=> chloride [extracellular] + H+ [extracellular] + HCO3- [cytosol] + Na+ [cytosol]
   Genes: SLC4A8 or SLC4A10
   Evidence: PMID 14722772
   MetaNetX MNXR101904

155. MAR04956
   2 chloride [extracellular] + K+ [extracellular] + Na+ [extracellular] => 2 chloride [cytosol] + K+ [cytosol] + Na+ [cytosol]
   Genes: SLC12A2 or SLC12A1
   Evidence: PMID 12739168, 8640224
   MetaNetX MNXR101968

156. MAR05990
   chloride [cytosol] + K+ [cytosol] => chloride [extracellular] + K+ [extracellular]
   Genes: SLC12A7 or SLC12A4 or SLC12A5 or SLC12A6
   Evidence: PMID 12739168, 8663127
   MetaNetX MNXR100930 Closed in the default model.

157. MAR05454
   chloride [extracellular] + 2 Na+ [extracellular] + taurine [extracellular] => chloride [cytosol] + 2 Na+ [cytosol] + taurine [cytosol]
   Genes: SLC6A6
   Evidence: PMID 12719981

Subsystem: Transport reactions